Ubiquinone and other terpenoid-quinone biosynthesis in Ligilactobacillus salivarius
Subsystem of Lactobacillus salivarius strain AH43324 (Tjmoutinho/Lactobacillus), a genome-scale metabolic model of Ligilactobacillus salivarius. It holds 12 reactions and 6 genes.
The model file names no subsystems; reactions are grouped by the subsystem or pathway that their identifiers have in BiGG, VMH, KEGG or MetaCyc, so a group may be only a fragment of its pathway.

1. L-Tyrosine:2-oxoglutarate aminotransferase (rxn00527_c), EC 2.6.1.1, 2.6.1.5, 2.6.1.57
   2-Oxoglutarate + L-Tyrosine <=> L-Glutamate + p-hydroxyphenylpyruvate  (cytosol)
   Genes: (1624__SBML_DOTFSBML_DOT__peg_._1491 or 1624__SBML_DOTFSBML_DOT__peg_._597 or 1624__SBML_DOTFSBML_DOT__peg_._92) or 1624__SBML_DOTFSBML_DOT__peg_._749

2. O-Succinylbenzoate:CoA ligase (AMP-forming) (rxn02831_c), EC 6.2.1.26
   ATP + CoA + Succinylbenzoate <=> PPi + AMP + H+ + Succinylbenzoyl-CoA  (cytosol)
   Genes: 1624__SBML_DOTFSBML_DOT__peg_._27

3. 4-(2-carboxyphenyl)-4-oxobutanoyl-CoA dehydratase (cyclizing) (rxn05024_c), EC 4.1.3.36
   H+ + Succinylbenzoyl-CoA => H2O + 1,4-Dihydroxy-2-naphthoyl-CoA  (cytosol)
   Genes: 1624__SBML_DOTFSBML_DOT__peg_._26

4. S-adenosyl-L-methionine:3-(all-trans-octaprenyl)benzene-1,2-diol 2-O-methyltransferase (rxn03395_c), EC 2.1.1.222
   S-Adenosyl-L-methionine + 2-Octaprenyl-6-hydroxyphenol => S-Adenosyl-homocysteine + H+ + 2-Octaprenyl-6-methoxyphenol  (cytosol)

5. Chorismate hydroxymutase (rxn01258_c), EC 5.4.4.2, 5.4.99.6
   Isochorismate => Chorismate  (cytosol)

6. chorismate pyruvate-lyase (4-hydroxybenzoate-forming) (rxn00966_c), EC 4.1.3.40
   Chorismate => Pyruvate + 4-Hydroxybenzoate  (cytosol)

7. all-trans-octaprenyl-diphosphate:4-hydroxybenzoate 3-octaprenyltransferase (rxn03893_c), EC 2.5.1.-, 2.5.1.39
   4-Hydroxybenzoate + Farnesylfarnesylgeraniol => PPi + H+ + 3-Octaprenyl-4-hydroxybenzoate  (cytosol)

8. 3-octaprenyl-4-hydroxybenzoate carboxy-lyase (rxn03393_c), EC 4.1.1.-
   H+ + 3-Octaprenyl-4-hydroxybenzoate => CO2 + 2-Octaprenylphenol  (cytosol)

9. (1R,6R)-6-hydroxy-2-succinylcyclohexa-2,4-diene-1-carboxylate hydrolyase (2-succinylbenzoate-forming) (rxn02832_c), EC 4.2.1.113
   H2O + Succinylbenzoate => SHCHC  (cytosol)

10. rxn03397_c, EC 2.1.1.201
   S-Adenosyl-L-methionine + 2-Octaprenyl-6-methoxy-1,4-benzoquinone => S-Adenosyl-homocysteine + H+ + 2-Octaprenyl-3-methyl-6-methoxy-1,4-benzoquinone  (cytosol)

11. 2-Octaprenyl-3-methyl-6-methoxy-1,4-benzoquinone ,NADPH2:oxygen oxidoreductase (rxn04139_c), EC 1.14.13.-
   NADPH + O2 + H+ + 2-Octaprenyl-3-methyl-6-methoxy-1,4-benzoquinone => H2O + NADP + 2-Octaprenyl-3-methyl-5-hydroxy-6-methoxy-1,4-benzoquinone  (cytosol)

12. 3-demethylubiquinone-9 3-o-methyltransferase (rxn11946_c), EC 2.1.1.64
   S-Adenosyl-L-methionine + 2-Octaprenyl-3-methyl-5-hydroxy-6-methoxy-1,4-benzoquinone => S-Adenosyl-homocysteine + H+ + Ubiquinone-8  (cytosol)